Pathway: Metabolic pathways - Kitasatospora sp. MMS16-BH015 (part 8 of 9)
KEGG pathway kit01100
Organism: Kitasatospora sp. MMS16-BH015 (Prokaryotes > Bacteria > Actinomycetota > Kitasatospora)
Projected from a reference pathway through KEGG orthologs, so not all of it need apply to this organism.
Only part of this genome's gene assignments is listed here.

Further reactions:
* 3-Hydroxyanthranilate <=> Cinnavalininate. 2 3-Hydroxyanthranilate + 4 Oxygen <=> Cinnavalininate + 2 Superoxide + 2 Hydrogen peroxide + 2 H+ (R02670, EC 1.11.1.6). Catalysed by catalase: CFP65_0985, CFP65_1471, CFP65_4873, CFP65_6326.
* Nicotinate D-ribonucleotide <=> Nicotinate. Nicotinate D-ribonucleotide + Diphosphate + ADP + Orthophosphate <=> Nicotinate + 5-Phospho-alpha-D-ribose 1-diphosphate + ATP + H2O + H+ (R01724, EC 6.3.4.21). Catalysed by nicotinate phosphoribosyltransferase: CFP65_2638.
* Nicotinate <=> Nicotinamide. Nicotinamide + H2O <=> Nicotinate + Ammonia (R01268, EC 3.5.1.19). Catalysed by nicotinamidase/pyrazinamidase: CFP65_2639.
* Nicotinate D-ribonucleotide <=> Deamino-NAD+. Deamino-NAD+ + H2O <=> AMP + Nicotinate D-ribonucleotide (R03004, EC 3.6.1.22). Catalysed by NAD+ diphosphatase: CFP65_4852.
* Nicotinate D-ribonucleotide <=> Nicotinate D-ribonucleoside. Nicotinate D-ribonucleotide + H2O <=> Nicotinate D-ribonucleoside + Orthophosphate (R03346, EC 3.1.3.5). Catalysed by 5'-nucleotidase: CFP65_4310; 5'-nucleotidase: CFP65_2583.
* Nicotinate D-ribonucleoside <=> Nicotinate. Nicotinate D-ribonucleoside + Orthophosphate <=> Nicotinate + alpha-D-Ribose 1-phosphate + H+ (R02295, EC 2.4.2.1). Catalysed by purine-nucleoside phosphorylase: CFP65_2789.
* NAD+ <=> NADP+. ATP + NAD+ <=> ADP + NADP+ (R00104, EC 2.7.1.23). Catalysed by NAD+ kinase: CFP65_5664.
* NAD+ <=> Nicotinamide. NAD+ + Histone N6-acetyl-L-lysine + H2O <=> Nicotinamide + Histone-L-lysine + O-Acetyl-ADP-ribose + H+ (R10633, EC 2.3.1.286). Catalysed by NAD-dependent protein deacetylase/lipoamidase: CFP65_2980.
* NAD+ <=> Nicotinamide. NAD+ + Protein N6-acetyl-L-lysine + H2O <=> Nicotinamide + Protein lysine + O-Acetyl-ADP-ribose + H+ (R10634, EC 2.3.1.286). Catalysed by NAD-dependent protein deacetylase/lipoamidase: CFP65_2980.
* dGDP <=> dGTP. dGTP + Pyruvate <=> dGDP + Phosphoenolpyruvate (R01858, EC 2.7.1.40). Catalysed by pyruvate kinase: CFP65_1734, CFP65_5022.
* dGDP <=> dGMP. ATP + dGMP <=> ADP + dGDP (R02090, EC 2.7.4.8). Catalysed by guanylate kinase: CFP65_1012.
* dCDP <=> dCMP. ATP + dCMP <=> ADP + dCDP (R01665, EC 2.7.4.25). Catalysed by CMP/dCMP kinase: CFP65_5686.
* Links Enzyme N6-(lipoyl)lysine + 4-Methyl-2-oxopentanoate and [Dihydrolipoyllysine-residue (2-methylpropanoyl)transferase] S-(3-methylbutanoyl)dihydrolipoyllysine. 4-Methyl-2-oxopentanoate + Enzyme N6-(lipoyl)lysine <=> [Dihydrolipoyllysine-residue (2-methylpropanoyl)transferase] S-(3-methylbutanoyl)dihydrolipoyllysine + CO2 (R01702, EC 1.2.4.4). Catalysed by 2-oxoisovalerate dehydrogenase E1 component subunit alpha: CFP65_3709, CFP65_3852; 2-oxoisovalerate dehydrogenase E1 component subunit beta: CFP65_3708, CFP65_3853.
* 1,4-beta-D-Mannan <=> D-Mannose. 1,4-beta-D-Mannan + (n-1) H2O <=> n D-Mannose (R01332, EC 3.2.1.78). Catalysed by mannan endo-1,4-beta-mannosidase: CFP65_4095.
* L-Alanine <=> Pyruvate. L-Alanine + NAD+ + H2O <=> Pyruvate + Ammonia + NADH + H+ (R00396, EC 1.4.1.1). Catalysed by alanine dehydrogenase: CFP65_5673.
* L-Alanine <=> L-Aspartate. L-Aspartate <=> L-Alanine + CO2 (R00397, EC 4.1.1.12). Catalysed by aspartate 4-decarboxylase: CFP65_6286.
* L-Alanine <=> D-Alanine (R00401, EC 5.1.1.1). Catalysed by alanine racemase: CFP65_2919.
* 2,3-Dihydroxytoluene <=> 2-Hydroxy-6-keto-2,4-heptadienoate. 2,3-Dihydroxytoluene + Oxygen <=> 2-Hydroxy-6-keto-2,4-heptadienoate (R04089, EC 1.13.11.2). Catalysed by catechol 2,3-dioxygenase: CFP65_1233.
* Formate <=> CO2. Formate + NAD+ <=> H+ + CO2 + NADH (R00519, EC 1.17.1.9). Catalysed by formate dehydrogenase subunit gamma: CFP65_6613.
* N(omega)-Hydroxyarginine <=> Nitric oxide. 2 N(omega)-Hydroxyarginine + Reduced flavodoxin + 2 Oxygen <=> 2 L-Citrulline + 2 Nitric oxide + Oxidized flavodoxin + 2 H2O (R11713, EC 1.14.14.47). Catalysed by nitric-oxide synthase, bacterial: CFP65_6445.
* 4-Guanidinobutanamide <=> 4-Guanidinobutanoate. 4-Guanidinobutanamide + H2O <=> 4-Guanidinobutanoate + Ammonia (R03180, EC 3.5.1.4). Catalysed by amidase: CFP65_5453, CFP65_7535, CFP65_7601.
* 4-Guanidinobutanoate <=> 4-Aminobutanoate. L-Arginine + 4-Aminobutanoate <=> L-Ornithine + 4-Guanidinobutanoate (R01989, EC 2.1.4.1). Catalysed by glycine amidinotransferase: CFP65_5909.
* L-Arginine <=> N(omega)-Hydroxyarginine. 2 L-Arginine + 2 Reduced flavodoxin + 2 Oxygen <=> 2 N(omega)-Hydroxyarginine + 2 Oxidized flavodoxin + 2 H2O (R11712, EC 1.14.14.47). Catalysed by nitric-oxide synthase, bacterial: CFP65_6445.
* L-Citrulline <=> L-Arginine. 2 L-Arginine + 3 Reduced flavodoxin + 4 Oxygen <=> 2 L-Citrulline + 2 Nitric oxide + 3 Oxidized flavodoxin + 4 H2O (R11711, EC 1.14.14.47). Catalysed by nitric-oxide synthase, bacterial: CFP65_6445.
* Indole <=> L-Tryptophan. L-Serine + Indole <=> L-Tryptophan + H2O (R00674, EC 4.2.1.20). Catalysed by tryptophan synthase alpha chain: CFP65_1760, CFP65_5714; tryptophan synthase beta chain: CFP65_1761, CFP65_5715; tryptophan synthase beta chain: CFP65_5780.
* Pyridoxal phosphate <=> Pyridoxamine phosphate. Pyridoxamine phosphate + H2O + Oxygen <=> Pyridoxal phosphate + Ammonia + Hydrogen peroxide (R00277, EC 1.4.3.5). Catalysed by pyridoxamine 5'-phosphate oxidase: CFP65_0198, CFP65_4426.
* D-Gluconic acid <=> 6-Phospho-D-gluconate. ATP + D-Gluconic acid <=> ADP + 6-Phospho-D-gluconate (R01737, EC 2.7.1.12). Catalysed by gluconokinase: CFP65_6757.
* 2-Dehydro-3-deoxy-D-gluconate <=> (4S)-4,6-Dihydroxy-2,5-dioxohexanoate. 2-Dehydro-3-deoxy-D-gluconate + NAD+ <=> (4S)-4,6-Dihydroxy-2,5-dioxohexanoate + NADH + H+ (R01542, EC 1.1.1.127). Catalysed by 2-dehydro-3-deoxy-D-gluconate 5-dehydrogenase: CFP65_7323.
* O-Phospho-L-serine <=> L-Cysteine. O-Phospho-L-serine + Hydrogen sulfide <=> L-Cysteine + Orthophosphate (R07274, EC 2.5.1.47). Catalysed by cysteine synthase: CFP65_4034, CFP65_6692.
* Thiamine <=> 5-(2-Hydroxyethyl)-4-methylthiazole + 4-Amino-5-hydroxymethyl-2-methylpyrimidine. Thiamine + H2O <=> 4-Amino-5-hydroxymethyl-2-methylpyrimidine + 5-(2-Hydroxyethyl)-4-methylthiazole + H+ (R02133, EC 3.5.99.2). Catalysed by thiaminase (transcriptional activator TenA): CFP65_3861, CFP65_4172, CFP65_4180.
* 4-Amino-5-aminomethyl-2-methylpyrimidine <=> 4-Amino-5-hydroxymethyl-2-methylpyrimidine. 4-Amino-5-aminomethyl-2-methylpyrimidine + H2O <=> 4-Amino-5-hydroxymethyl-2-methylpyrimidine + Ammonia (R09993, EC 3.5.99.2). Catalysed by thiaminase (transcriptional activator TenA): CFP65_3861, CFP65_4172, CFP65_4180.
* Tryptamine <=> Indole-3-acetaldehyde. Tryptamine + H2O + Oxygen <=> Indole-3-acetaldehyde + Ammonia + Hydrogen peroxide (R02173, EC 1.4.3.4). Catalysed by monoamine oxidase: CFP65_0127, CFP65_0138, CFP65_0548, CFP65_6980.
* Thymine <=> Thymidine. Thymidine + Orthophosphate <=> Thymine + 2-Deoxy-D-ribose 1-phosphate (R01570, EC 2.4.2.4). Catalysed by thymidine phosphorylase: CFP65_2824.
* Thymidine <=> dTMP. ATP + Thymidine <=> ADP + dTMP (R01567, EC 2.7.1.21). Catalysed by thymidine kinase: CFP65_5288.
* Thymidine <=> dTMP. dTMP + H2O <=> Thymidine + Orthophosphate (R01569, EC 3.1.3.5). Catalysed by 5'-nucleotidase: CFP65_4310; 5'-nucleotidase: CFP65_2583.
* 7,8-Diaminononanoate <=> 8-Amino-7-(carboxyamino)nonanoate. 7,8-Diaminononanoate + CO2 <=> 8-Amino-7-(carboxyamino)nonanoate (R12933, EC 6.3.3.3). Catalysed by dethiobiotin synthetase: CFP65_0350.
* 3-Hydroxypimeloyl-CoA <=> 3-Oxopimeloyl-CoA. 3-Hydroxypimeloyl-CoA + NAD+ <=> 3-Oxopimeloyl-CoA + NADH + H+ (R05305, EC 1.1.1.35). Catalysed by 3-hydroxyacyl-CoA dehydrogenase / enoyl-CoA hydratase / 3-hydroxybutyryl-CoA epimerase: CFP65_1525.
* 3-Oxopimeloyl-CoA <=> Glutaryl-CoA. 3-Oxopimeloyl-CoA + CoA <=> Glutaryl-CoA + Acetyl-CoA (R05586, EC 2.3.1.16). Catalysed by acetyl-CoA acyltransferase: CFP65_5391.
* Biotin <=> Biotinyl-5'-AMP. ATP + Biotin <=> Diphosphate + Biotinyl-5'-AMP (R01074, EC 6.3.4.15). Catalysed by BirA family transcriptional regulator, biotin operon repressor / biotin---[acetyl-CoA-carboxylase] ligase: CFP65_2780.
* Biotinyl-5'-AMP <=> Holo-[carboxylase]. Biotinyl-5'-AMP + Apo-[carboxylase] <=> AMP + Holo-[carboxylase] (R05145, EC 6.3.4.15). Catalysed by BirA family transcriptional regulator, biotin operon repressor / biotin---[acetyl-CoA-carboxylase] ligase: CFP65_2780.
* Urea <=> HCO3-. Urea + 2 H2O <=> HCO3- + 2 Ammonia (R13420, EC 3.5.1.5). Catalysed by urease subunit alpha: CFP65_1629, CFP65_6849; urease subunit beta: CFP65_6848; urease subunit gamma: CFP65_6847; urease subunit gamma/beta: CFP65_1628.
* HCO3- <=> CO2. HCO3- + H+ <=> CO2 + H2O (R10092, EC 4.2.1.1). Catalysed by carbonic anhydrase: CFP65_1625, CFP65_1863, CFP65_3443, CFP65_7068.
* ADP-glucose <=> alpha-Maltose 1-phosphate. ADP-glucose + D-Glucose 1-phosphate <=> ADP + alpha-Maltose 1-phosphate (R11530, EC 2.4.1.342). Catalysed by alpha-maltose-1-phosphate synthase: CFP65_3239.
* alpha-Maltose 1-phosphate <=> Amylose. alpha-Maltose 1-phosphate + Amylose(n) <=> Orthophosphate + Amylose(n+2) (R09994, EC 2.4.99.16). Catalysed by starch synthase (maltosyl-transferring): CFP65_5028.
* Starch <=> Dextrin. Starch <=> Dextrin + Maltose (R02112, EC 3.2.1.1). Catalysed by alpha-amylase: CFP65_1333, CFP65_2051; maltose alpha-D-glucosyltransferase / alpha-amylase: CFP65_5027.
* Maltodextrin <=> Maltose. Maltodextrin + H2O <=> Maltose (R11262, EC 3.2.1.1). Catalysed by alpha-amylase: CFP65_1333, CFP65_2051; maltose alpha-D-glucosyltransferase / alpha-amylase: CFP65_5027.
* Maltose <=> D-Glucose. Maltose + H2O <=> 2 D-Glucose (R00028, EC 3.2.1.20). Catalysed by alpha-glucosidase: CFP65_0476, CFP65_0563, CFP65_6633.
* Maltose <=> alpha,alpha-Trehalose (R01557, EC 5.4.99.16). Catalysed by maltose alpha-D-glucosyltransferase / alpha-amylase: CFP65_5027.
* Maltose <=> D-Glucose. Amylose + n D-Glucose <=> n Maltose (R05196, EC 2.4.1.25). Catalysed by 4-alpha-glucanotransferase: CFP65_5360.
* Maltose <=> alpha-Maltose 1-phosphate. ATP + Maltose <=> ADP + alpha-Maltose 1-phosphate (R09945, EC 2.7.1.175). Catalysed by maltokinase: CFP65_5026.
* 4a-Hydroxytetrahydrobiopterin <=> Dihydrobiopterin. 4a-Hydroxytetrahydrobiopterin <=> Dihydrobiopterin + H2O (R04734, EC 4.2.1.96). Catalysed by 4a-hydroxytetrahydrobiopterin dehydratase: CFP65_4460, CFP65_5649.
* Naringenin <=> Naringenin 7-O-beta-D-glucoside. Naringenin 7-O-beta-D-glucoside + H2O <=> Naringenin + beta-D-Glucose (R13081, EC 3.2.1.21). Catalysed by beta-glucosidase: CFP65_0552, CFP65_5865, CFP65_7217; beta-glucosidase: CFP65_5940, CFP65_7219, CFP65_7260, CFP65_7368.
* Tyramine <=> 4-Hydroxyphenylacetaldehyde. Tyramine + H2O + Oxygen <=> 4-Hydroxyphenylacetaldehyde + Ammonia + Hydrogen peroxide (R02382, EC 1.4.3.4). Catalysed by monoamine oxidase: CFP65_0127, CFP65_0138, CFP65_0548, CFP65_6980.
* L-2,4-Diaminobutanoate <=> 1,3-Diaminopropane. L-2,4-Diaminobutanoate <=> 1,3-Diaminopropane + CO2 (R07650, EC 4.1.1.86). Catalysed by L-2,4-diaminobutyrate decarboxylase: CFP65_6204.
* (S)-4-Hydroxymandelonitrile <=> Dhurrin. Dhurrin + H2O <=> (S)-4-Hydroxymandelonitrile + beta-D-Glucose (R10035, EC 3.2.1.21). Catalysed by beta-glucosidase: CFP65_0552, CFP65_5865, CFP65_7217; beta-glucosidase: CFP65_5940, CFP65_7219, CFP65_7260, CFP65_7368.
* N-Acylsphingosine <=> Glucosylceramide. Glucosylceramide + H2O <=> D-Glucose + N-Acylsphingosine (R01498, EC 3.2.1.45). Catalysed by glucosylceramidase: CFP65_7124.
* Reduced FMN <=> FMN. Reduced FMN + NADP+ <=> FMN + NADPH + H+ (R05706, EC 1.5.1.38). Catalysed by FMN reductase: CFP65_3594, CFP65_5880.
* Reduced FMN <=> Prenylated FMNH2. Dimethylallyl phosphate + Reduced FMN <=> Prenylated FMNH2 + Orthophosphate (R11225, EC 2.5.1.129). Catalysed by flavin prenyltransferase: CFP65_3046.
* 2-Hydroxy-5-carboxymethylmuconate semialdehyde <=> 5-Carboxymethyl-2-hydroxymuconate. 2-Hydroxy-5-carboxymethylmuconate semialdehyde + NADP+ + H2O <=> 5-Carboxymethyl-2-hydroxymuconate + NADPH + H+ (R04419, EC 1.1.1.312). Catalysed by 2-hydroxy-4-carboxymuconate semialdehyde hemiacetal dehydrogenase: CFP65_0439.
* L-Ribulose 5-phosphate <=> L-Ribulose. ATP + L-Ribulose <=> ADP + L-Ribulose 5-phosphate (R02439, EC 2.7.1.16). Catalysed by L-ribulokinase: CFP65_7295.
* S-(Hydroxymethyl)glutathione <=> S-Formylglutathione. S-(Hydroxymethyl)glutathione + NAD+ <=> S-Formylglutathione + NADH + H+ (R06983, EC 1.1.1.284). Catalysed by S-(hydroxymethyl)glutathione dehydrogenase / alcohol dehydrogenase: CFP65_2115.
* (GalNAc)2 (GlcA)1 (S)2 <=> DWA-2. G12336 + H2O <=> DWA-2 + N-Acetylgalactosamine 4-sulfate (R07825, EC 3.2.1.35). Catalysed by hyaluronoglucosaminidase: CFP65_5355.
* D-Galacturonate <=> D-Galactaro-1,5-lactone. D-Galacturonate + NAD+ <=> D-Galactaro-1,5-lactone + NADH + H+ (R10841, EC 1.1.1.203). Catalysed by uronate dehydrogenase: CFP65_0694.
* Dopamine <=> 3,4-Dihydroxyphenylacetaldehyde. Dopamine + H2O + Oxygen <=> 3,4-Dihydroxyphenylacetaldehyde + Ammonia + Hydrogen peroxide (R04300, EC 1.4.3.4). Catalysed by monoamine oxidase: CFP65_0127, CFP65_0138, CFP65_0548, CFP65_6980.
* 3-Methoxytyramine <=> 3-Methoxy-4-hydroxyphenylacetaldehyde. 3-Methoxytyramine + H2O + Oxygen <=> 3-Methoxy-4-hydroxyphenylacetaldehyde + Hydrogen peroxide + Ammonia (R04890, EC 1.4.3.4). Catalysed by monoamine oxidase: CFP65_0127, CFP65_0138, CFP65_0548, CFP65_6980.
* 5-Oxoproline <=> L-Glutamate. ATP + 5-Oxoproline + 2 H2O <=> ADP + Orthophosphate + L-Glutamate (R00251, EC 3.5.2.9). Catalysed by 5-oxoprolinase (ATP-hydrolysing) subunit A: CFP65_1583, CFP65_6725.
* Propanoate <=> Propanoyl-CoA. ATP + Propanoate + CoA <=> AMP + Diphosphate + Propanoyl-CoA (R00925, EC 6.2.1.1). Catalysed by acetyl-CoA synthetase: CFP65_3445, CFP65_4218, CFP65_5929.
* Propanoate <=> Propanoyl phosphate. ATP + Propanoate <=> ADP + Propanoyl phosphate (R01353, EC 2.7.2.1). Catalysed by acetate kinase: CFP65_5023.
* D-Tagatose 6-phosphate <=> D-Tagatose 1,6-bisphosphate. D-Tagatose 6-phosphate + ATP <=> D-Tagatose 1,6-bisphosphate + ADP (R03236, EC 2.7.1.11). Catalysed by ATP-dependent phosphofructokinase / diphosphate-dependent phosphofructokinase: CFP65_5122, CFP65_6897.
* myo-Inositol 4-phosphate <=> myo-Inositol. myo-Inositol 4-phosphate + H2O <=> myo-Inositol + Orthophosphate (R01186, EC 3.1.3.25). Catalysed by myo-inositol-1(or 4)-monophosphatase: CFP65_2011, CFP65_5296, CFP65_5500.
* Glycerone <=> Glycerone phosphate. Phosphoenolpyruvate + Glycerone <=> Pyruvate + Glycerone phosphate (R01012, EC 2.7.1.121). Catalysed by phosphoenolpyruvate---glycerone phosphotransferase subunit DhaK: CFP65_5316; phosphoenolpyruvate---glycerone phosphotransferase subunit DhaL: CFP65_5315; phosphoenolpyruvate---glycerone phosphotransferase subunit DhaM: CFP65_5317, CFP65_6709.
* Agmatine <=> N-Carbamoylputrescine. Agmatine + H2O <=> N-Carbamoylputrescine + Ammonia (R01416, EC 3.5.3.12). Catalysed by agmatine deiminase: CFP65_1630, CFP65_5812, CFP65_5815, CFP65_5816, CFP65_5822, CFP65_5825, CFP65_5827.
* 4-Aminobutyraldehyde <=> 4-Aminobutanoate. 4-Aminobutyraldehyde + NADP+ + H2O <=> 4-Aminobutanoate + NADPH + H+ (R01986, EC 1.2.1.3). Catalysed by aldehyde dehydrogenase (NAD+): CFP65_1749, CFP65_2126, CFP65_2804, CFP65_7432.
* 4-Aminobutyraldehyde <=> 4-Aminobutanoate. 4-Aminobutyraldehyde + NAD+ + H2O <=> 4-Aminobutanoate + NADH + H+ (R02549, EC 1.2.1.3). Catalysed by aldehyde dehydrogenase (NAD+): CFP65_1749, CFP65_2126, CFP65_2804, CFP65_7432.
* Putrescine <=> N-Acetylputrescine. Acetyl-CoA + Putrescine <=> CoA + N-Acetylputrescine (R01154, EC 2.3.1.57). Catalysed by diamine N-acetyltransferase: CFP65_3328.
* Putrescine <=> 4-Aminobutyraldehyde. Putrescine + 2-Oxoglutarate <=> 4-Aminobutyraldehyde + L-Glutamate (R01155, EC 2.6.1.82). Catalysed by putrescine aminotransferase: CFP65_7560.
* L-Noradrenaline <=> 3,4-Dihydroxymandelaldehyde. L-Noradrenaline + H2O + Oxygen <=> 3,4-Dihydroxymandelaldehyde + Ammonia + Hydrogen peroxide (R02532, EC 1.4.3.4). Catalysed by monoamine oxidase: CFP65_0127, CFP65_0138, CFP65_0548, CFP65_6980.
* 3,4-Dihydroxymandelaldehyde <=> L-Adrenaline. L-Adrenaline + H2O + Oxygen <=> 3,4-Dihydroxymandelaldehyde + Methylamine + Hydrogen peroxide (R02919, EC 1.4.3.4). Catalysed by monoamine oxidase: CFP65_0127, CFP65_0138, CFP65_0548, CFP65_6980.
* L-Metanephrine <=> 3-Methoxy-4-hydroxyphenylglycolaldehyde. L-Metanephrine + H2O + Oxygen <=> 3-Methoxy-4-hydroxyphenylglycolaldehyde + Hydrogen peroxide + Methylamine (R04894, EC 1.4.3.4). Catalysed by monoamine oxidase: CFP65_0127, CFP65_0138, CFP65_0548, CFP65_6980.
* 3,4-Dihydroxymandelaldehyde <=> 3,4-Dihydroxyphenylethyleneglycol. 3,4-Dihydroxyphenylethyleneglycol + NAD+ <=> 3,4-Dihydroxymandelaldehyde + NADH + H+ (R04880, EC 1.1.1.1). Catalysed by S-(hydroxymethyl)glutathione dehydrogenase / alcohol dehydrogenase: CFP65_2115; acetaldehyde dehydrogenase / alcohol dehydrogenase: CFP65_2527.
* L-Normetanephrine <=> 3-Methoxy-4-hydroxyphenylglycolaldehyde. L-Normetanephrine + H2O + Oxygen <=> 3-Methoxy-4-hydroxyphenylglycolaldehyde + Ammonia + Hydrogen peroxide (R04893, EC 1.4.3.4). Catalysed by monoamine oxidase: CFP65_0127, CFP65_0138, CFP65_0548, CFP65_6980.
* Creatinine <=> N-Methylhydantoin. Creatinine + H2O <=> N-Methylhydantoin + Ammonia (R02922, EC 3.5.4.21). Catalysed by cytosine/creatinine deaminase: CFP65_3005; cytosine/creatinine deaminase: CFP65_1881.
* L-Glutamate 5-semialdehyde <=> L-Glutamate. L-Glutamate 5-semialdehyde + NAD+ + H2O <=> L-Glutamate + NADH + H+ (R00245, EC 1.2.1.88). Catalysed by 1-pyrroline-5-carboxylate dehydrogenase: CFP65_2700, CFP65_5491.
* 3'-Phosphoadenylyl sulfate <=> Adenylyl sulfate. 3'-Phosphoadenylyl sulfate + H2O <=> Adenylyl sulfate + Orthophosphate (R00508, EC 3.1.3.7). Catalysed by bifunctional oligoribonuclease and PAP phosphatase NrnA: CFP65_2456.
* Parapyruvate <=> Pyruvate. Parapyruvate <=> 2 Pyruvate (R00008, EC 4.1.3.17). Catalysed by 4-hydroxy-4-methyl-2-oxoglutarate aldolase: CFP65_0442, CFP65_3245.
* 2-Dehydro-3-deoxy-L-galactonate <=> (4S)-4,6-Dihydroxy-2,5-dioxohexanoate. 2-Dehydro-3-deoxy-L-galactonate + NAD+ <=> (4S)-4,6-Dihydroxy-2,5-dioxohexanoate + NADH + H+ (R11035, EC 1.1.1.389). Catalysed by 2-dehydro-3-deoxy-L-galactonate 5-dehydrogenase: CFP65_7322.
* D-Galactose <=> D-Tagatose (R13545, EC 5.3.1.4). Catalysed by L-arabinose isomerase: CFP65_7297.
* Arabinan <=> L-Arabinose. Arabinan + H2O <=> Arabinan + L-Arabinose (R01762, EC 3.2.1.55). Catalysed by alpha-L-arabinofuranosidase: CFP65_7179; non-reducing end alpha-L-arabinofuranosidase: CFP65_7221, CFP65_7255, CFP65_7258, CFP65_7375.
* Lactose <=> alpha-D-Glucose + D-Galactose. Lactose + H2O <=> alpha-D-Glucose + D-Galactose (R01678, EC 3.2.1.23). Catalysed by beta-galactosidase: CFP65_7175.
* Raffinose <=> Sucrose. Raffinose + H2O <=> D-Galactose + Sucrose (R01103, EC 3.2.1.22). Catalysed by alpha-galactosidase: CFP65_0498, CFP65_0582, CFP65_0928, CFP65_1274, CFP65_1591, CFP65_2272, CFP65_5772, CFP65_5856, CFP65_6723, CFP65_7188, CFP65_7210, CFP65_7374, CFP65_7398.
* Melibiose <=> D-Glucose. Melibiose + H2O <=> D-Galactose + D-Glucose (R01101, EC 3.2.1.22). Catalysed by alpha-galactosidase: CFP65_0498, CFP65_0582, CFP65_0928, CFP65_1274, CFP65_1591, CFP65_2272, CFP65_5772, CFP65_5856, CFP65_6723, CFP65_7188, CFP65_7210, CFP65_7374, CFP65_7398.
* D-Gal alpha 1->6D-Gal alpha 1->6D-Glucose <=> D-Galactose. D-Gal alpha 1->6D-Gal alpha 1->6D-Glucose + H2O <=> D-Galactose + Melibiose (R05549, EC 3.2.1.22). Catalysed by alpha-galactosidase: CFP65_0498, CFP65_0582, CFP65_0928, CFP65_1274, CFP65_1591, CFP65_2272, CFP65_5772, CFP65_5856, CFP65_6723, CFP65_7188, CFP65_7210, CFP65_7374, CFP65_7398.
* Raffinose <=> Stachyose. Stachyose + H2O <=> Raffinose + D-Galactose (R03634, EC 3.2.1.22). Catalysed by alpha-galactosidase: CFP65_0498, CFP65_0582, CFP65_0928, CFP65_1274, CFP65_1591, CFP65_2272, CFP65_5772, CFP65_5856, CFP65_6723, CFP65_7188, CFP65_7210, CFP65_7374, CFP65_7398.
* sn-Glycerol 3-phosphate <=> Glycerol. sn-Glycerol 3-phosphate + H2O <=> Glycerol + Orthophosphate (R00841, EC 3.1.3.21). Catalysed by glycerol-1-phosphatase: CFP65_5659.
* sn-Glycerol 3-phosphate <=> Glycerone phosphate. sn-Glycerol 3-phosphate + NAD+ <=> Glycerone phosphate + NADH + H+ (R00842, EC 1.1.1.94). Catalysed by glycerol-3-phosphate dehydrogenase (NAD(P)+): CFP65_5117.
* sn-Glycerol 3-phosphate <=> Glycerone phosphate. sn-Glycerol 3-phosphate + NADP+ <=> Glycerone phosphate + NADPH + H+ (R00844, EC 1.1.1.94). Catalysed by glycerol-3-phosphate dehydrogenase (NAD(P)+): CFP65_5117.
* sn-Glycerol 3-phosphate <=> Glycerol. ATP + Glycerol <=> ADP + sn-Glycerol 3-phosphate (R00847, EC 2.7.1.30). Catalysed by glycerol kinase: CFP65_6764.
* sn-Glycerol 3-phosphate <=> Glycerone phosphate. sn-Glycerol 3-phosphate + FAD <=> Glycerone phosphate + FADH2 (R00848, EC 1.1.5.3). Catalysed by glycerol-3-phosphate dehydrogenase: CFP65_6763.
* 1,2-Diacyl-sn-glycerol <=> 3-D-Glucosyl-1,2-diacylglycerol. UDP-glucose + 1,2-Diacyl-sn-glycerol <=> UDP + 3-D-Glucosyl-1,2-diacylglycerol (R02689, EC 2.4.1.336). Catalysed by 1,2-diacylglycerol 3-beta-glucosyltransferase: CFP65_2383, CFP65_6950.
* N-Acetyl-D-glucosamine 6-phosphate <=> D-Glucosamine 6-phosphate. N-Acetyl-D-glucosamine 6-phosphate + H2O <=> D-Glucosamine 6-phosphate + Acetate (R02059, EC 3.5.1.25). Catalysed by N-acetylglucosamine-6-phosphate deacetylase: CFP65_4366.
* 1-Aminocyclopropane-1-carboxylate <=> 2-Oxobutanoate. 1-Aminocyclopropane-1-carboxylate + H2O <=> 2-Oxobutanoate + Ammonia (R00997, EC 3.5.99.7). Catalysed by 1-aminocyclopropane-1-carboxylate deaminase: CFP65_2255.
* Lactosylceramide <=> Globotriaosylceramide. H2O + Globotriaosylceramide <=> D-Galactose + Lactosylceramide (R05961, EC 3.2.1.22). Catalysed by alpha-galactosidase: CFP65_0498, CFP65_0582, CFP65_0928, CFP65_1274, CFP65_1591, CFP65_2272, CFP65_5772, CFP65_5856, CFP65_6723, CFP65_7188, CFP65_7210, CFP65_7374, CFP65_7398.
* Globotriaosylceramide <=> Globoside. H2O + Globoside <=> N-Acetyl-D-galactosamine + Globotriaosylceramide (R05963, EC 3.2.1.52). Catalysed by hexosaminidase: CFP65_2681, CFP65_7454.
* GM3 <=> GM2. GM2 + H2O <=> GM3 + N-Acetyl-D-galactosamine (R06004, EC 3.2.1.52). Catalysed by hexosaminidase: CFP65_2681, CFP65_7454.
* Pectate <=> D-Galacturonate. Pectate + H2O <=> D-Galacturonate + Pectate (R01982, EC 3.2.1.15). Catalysed by polygalacturonase: CFP65_7369.
* CDP-diacylglycerol <=> Phosphatidylglycerophosphate. CDP-diacylglycerol + sn-Glycerol 3-phosphate <=> CMP + Phosphatidylglycerophosphate (R01801, EC 2.7.8.5). Catalysed by CDP-diacylglycerol---glycerol-3-phosphate 3-phosphatidyltransferase: CFP65_1085, CFP65_5202.
* CDP-diacylglycerol + Phosphatidylglycerol <=> Cardiolipin. Phosphatidylglycerol + CDP-diacylglycerol <=> Cardiolipin + CMP (R02030, EC 2.7.8.41). Catalysed by cardiolipin synthase (CMP-forming): CFP65_6773.
* D-Glucose 6-phosphate <=> D-Glucose. ATP + D-Glucose <=> ADP + D-Glucose 6-phosphate (R00299, EC 2.7.1.2). Catalysed by glucokinase: CFP65_1918, CFP65_4367, CFP65_5839, CFP65_6383, CFP65_7396, CFP65_7576.
* D-Glucose 6-phosphate <=> D-Fructose 6-phosphate (R00771, EC 5.3.1.9). Catalysed by glucose-6-phosphate isomerase: CFP65_2520.
* D-Glucose 6-phosphate <=> 1D-myo-Inositol 3-phosphate (R07324, EC 5.5.1.4). Catalysed by myo-inositol-1-phosphate synthase: CFP65_3758.
* Lactosylceramide <=> Glucosylceramide. Lactosylceramide + H2O <=> Glucosylceramide + D-Galactose (R03355, EC 3.2.1.23). Catalysed by beta-galactosidase: CFP65_7175.
* Lactosylceramide sulfate <=> Gangliotriaosylceramide-II3 sulfate. Gangliotriaosylceramide-II3 sulfate + H2O <=> Lactosylceramide sulfate + N-Acetyl-D-galactosamine (R12963, EC 3.2.1.52). Catalysed by hexosaminidase: CFP65_2681, CFP65_7454.
* Glutathione <=> Cys-Gly. Glutathione + H2O <=> Cys-Gly + L-Glutamate (R00494, EC 3.4.19.13). Catalysed by gamma-glutamyltranspeptidase / glutathione hydrolase: CFP65_6392.
* Cys-Gly <=> Glycine + L-Cysteine. Cys-Gly + H2O <=> L-Cysteine + Glycine (R00899, EC 3.4.11.1, 3.4.11.2). Catalysed by leucyl aminopeptidase: CFP65_0578, CFP65_1963; aminopeptidase N: CFP65_2402, CFP65_5367, CFP65_5495.
* Glutathione <=> (5-L-Glutamyl)-L-amino acid. Glutathione + L-Amino acid <=> Cys-Gly + (5-L-Glutamyl)-L-amino acid (R01262, EC 2.3.2.2). Catalysed by gamma-glutamyltranspeptidase / glutathione hydrolase: CFP65_6392.
* R-S-Glutathione <=> R-S-Cysteinylglycine. R-S-Glutathione + H2O <=> R-S-Cysteinylglycine + L-Glutamate (R03916, EC 2.3.2.2). Catalysed by gamma-glutamyltranspeptidase / glutathione hydrolase: CFP65_6392.
* R-S-Cysteinylglycine <=> S-Substituted L-cysteine. R-S-Cysteinylglycine + H2O <=> S-Substituted L-cysteine + Glycine (R04951, EC 3.4.11.1, 3.4.11.2). Catalysed by leucyl aminopeptidase: CFP65_0578, CFP65_1963; aminopeptidase N: CFP65_2402, CFP65_5367, CFP65_5495.
* Glutathione disulfide <=> Glutathione. Hydrogen peroxide + 2 Glutathione <=> Glutathione disulfide + 2 H2O (R00274, EC 1.11.1.9). Catalysed by glutathione peroxidase: CFP65_0196.
* L-Fuculose 1-phosphate <=> Glycerone phosphate. L-Fuculose 1-phosphate <=> Glycerone phosphate + (S)-Lactaldehyde (R02262, EC 4.1.2.17). Catalysed by L-fuculose-phosphate aldolase: CFP65_3552.
* L-Fucose <=> L-Fucono-1,5-lactone. L-Fucose + NAD+ <=> L-Fucono-1,5-lactone + NADH + H+ (R08926, EC 1.1.1.122). Catalysed by D-threo-aldose 1-dehydrogenase: CFP65_7328, CFP65_7409.
* L-Fucono-1,5-lactone <=> L-Fuconate. L-Fucono-1,5-lactone + H2O <=> L-Fuconate (R10689, EC 3.1.1.120). Catalysed by L-fucono-1,5-lactonase: CFP65_7321.
* Nitroalkane <=> Nitrite. Ethylnitronate + Oxygen + Reduced FMN <=> Acetaldehyde + Nitrite + FMN + H2O (R00025, EC 1.13.12.16). Catalysed by nitronate monooxygenase: CFP65_1282.
* Peptide <=> L-Proline. Peptide + H2O <=> L-Proline + Peptide (R00135, EC 3.4.11.5). Catalysed by proline iminopeptidase: CFP65_1332, CFP65_5524.
* 4-Carboxy-4-hydroxy-2-oxoadipate <=> Oxaloacetate. 4-Carboxy-4-hydroxy-2-oxoadipate <=> Oxaloacetate + Pyruvate (R00350, EC 4.1.3.17). Catalysed by 4-hydroxy-4-methyl-2-oxoglutarate aldolase: CFP65_0442, CFP65_3245.
* 4-Hydroxy-2-oxoglutarate <=> Glyoxylate. 4-Hydroxy-2-oxoglutarate <=> Pyruvate + Glyoxylate (R00470, EC 4.1.3.42). Catalysed by 2-dehydro-3-deoxyphosphogluconate aldolase / (4S)-4-hydroxy-2-oxoglutarate aldolase: CFP65_2160, CFP65_6534, CFP65_7324.
* L-Asparagine <=> L-Aspartate. ATP + L-Aspartate + L-Glutamine + H2O <=> AMP + Diphosphate + L-Asparagine + L-Glutamate (R00578, EC 6.3.5.4). Catalysed by asparagine synthase (glutamine-hydrolysing): CFP65_0780, CFP65_1606, CFP65_3109, CFP65_4175, CFP65_6475.
* ITP <=> IMP. ITP + H2O <=> IMP + Diphosphate (R00720, EC 3.6.1.66). Catalysed by XTP/dITP diphosphohydrolase: CFP65_2607.
* ITP <=> IDP. ATP + IDP <=> ADP + ITP (R00722, EC 2.7.4.6). Catalysed by nucleoside-diphosphate kinase: CFP65_1205, CFP65_2380.
* Ethanol <=> Acetaldehyde. Ethanol + NADP+ <=> Acetaldehyde + NADPH + H+ (R00746, EC 1.1.1.2). Catalysed by alcohol dehydrogenase (NADP+): CFP65_7104.
* Ethanol <=> Acetaldehyde. Ethanol + NAD+ <=> Acetaldehyde + NADH + H+ (R00754, EC 1.1.1.1). Catalysed by S-(hydroxymethyl)glutathione dehydrogenase / alcohol dehydrogenase: CFP65_2115; acetaldehyde dehydrogenase / alcohol dehydrogenase: CFP65_2527.
* Dolichyl phosphate D-mannose <=> GDP-mannose + Dolichyl phosphate. GDP-mannose + Dolichyl phosphate <=> GDP + Dolichyl phosphate D-mannose (R01009, EC 2.4.1.83). Catalysed by dolichol-phosphate mannosyltransferase: CFP65_3730, CFP65_4510.
* D-Ribose <=> D-Ribose 5-phosphate. ATP + D-Ribose <=> ADP + D-Ribose 5-phosphate (R01051, EC 2.7.1.15). Catalysed by ribokinase: CFP65_0078.
* Histamine <=> L-Histidine. L-Histidine <=> Histamine + CO2 (R01167, EC 4.1.1.22). Catalysed by histidine decarboxylase: CFP65_4692.
* Butanal <=> Butanoyl-CoA. Butanal + CoA + NAD+ <=> Butanoyl-CoA + NADH + H+ (R01172, EC 1.2.1.10). Catalysed by acetaldehyde dehydrogenase / alcohol dehydrogenase: CFP65_2527.
* 5-Methylcytosine <=> Thymine. 5-Methylcytosine + H2O <=> Thymine + Ammonia (R01411, EC 3.5.4.1). Catalysed by cytosine/creatinine deaminase: CFP65_3005; cytosine/creatinine deaminase: CFP65_1881.
* 1,4-beta-D-Xylan <=> D-Xylose. D-Xylose + 1,4-beta-D-Xylan <=> 1,4-beta-D-Xylan + H2O (R01433, EC 3.2.1.37). Catalysed by xylan 1,4-beta-xylosidase: CFP65_7208.
* D-Xylose <=> D-Xylulose (R01432, EC 5.3.1.5). Catalysed by xylose isomerase: CFP65_7312.
* D-Xylose <=> Xylitol. Xylitol + Oxygen <=> D-Xylose + Hydrogen peroxide (R07152, EC 1.1.3.41). Catalysed by alditol oxidase: CFP65_7303.
* Cob(I)alamin <=> Cobamide coenzyme. ATP + Cob(I)alamin <=> Triphosphate + Cobamide coenzyme (R01492, EC 2.5.1.17). Catalysed by cob(I)alamin adenosyltransferase: CFP65_4979; cob(I)alamin adenosyltransferase: CFP65_5561.
* Deoxycytidine <=> dCMP. dCMP + H2O <=> Deoxycytidine + Orthophosphate (R01664, EC 3.1.3.5). Catalysed by 5'-nucleotidase: CFP65_4310; 5'-nucleotidase: CFP65_2583.
* Pyridoxal <=> Pyridoxine. Pyridoxine + NADP+ <=> Pyridoxal + NADPH + H+ (R01708, EC 1.1.1.65). Catalysed by pyridoxine 4-dehydrogenase: CFP65_4000.
* Pyridoxal <=> Pyridoxamine. Pyridoxamine + H2O + Oxygen <=> Pyridoxal + Ammonia + Hydrogen peroxide (R01710, EC 1.4.3.5). Catalysed by pyridoxamine 5'-phosphate oxidase: CFP65_0198, CFP65_4426.
